Brevundimonas-naejangsanensis (paromita98/RECONSTRUCTION-OF-GENOME-SCALE-METABOLIC-MODEL): tetrahydrofolate biosynthesis II
Organism: Brevundimonas naejangsanensis
4 reactions and 1 gene.

1. 10-Formyltetrahydrofolate:L-glutamate ligase (ADP-forming) (rxn01210_c0), EC 6.3.2.12
   ATP + L-Glutamate + 10-Formyltetrahydrofolate -> Phosphate + H+ + ADP + 10-Formyl-THF-L-glutamate  (cytosol)
   Genes: NZ_CP032707_1_901421_900201

2. 2-amino-4-hydroxy-6-hydroxymethyl-7,8-dihydropteridine:4-aminobenzoate 2-amino-4-hydroxydihydropteridine-6-methenyltransferase (rxn02200_c0), EC 2.5.1.15
   ABEE + 6-hydroxymethyl dihydropterin -> H2O + Dihydropteroate  (cytosol)

3. 7,8-dihydropteroate:L-glutamate ligase (ADP-forming) (rxn01603_c0), EC 6.3.2.12
   ATP + L-Glutamate + Dihydropteroate -> Phosphate + H+ + ADP + Dihydrofolate  (cytosol)
   Genes: NZ_CP032707_1_901421_900201

4. 2-amino-4-hydroxy-6-hydroxymethyl-7,8-dihydropteridine-diphosphate:4-aminobenzoate 2-amino-4-hydroxydihydropteridine-6-methenyltransferase (rxn02201_c0), EC 2.5.1.15
   ABEE + 2-Amino-4-hydroxy-6-hydroxymethyl-7-8-dihydropteridinediphosphate -> PPi + H+ + Dihydropteroate  (cytosol)